One subsystem of Carnobacterium_maltaromaticum_S47_bc42_testmultiplegenomes (TheMEMOLab/SalmonMicrobialGenomeAtlas_SMGA), a genome-scale metabolic model of Carnobacterium maltaromaticum: 29 reactions and 1 gene.

1. 3-Deoxy-D-manno-octulosonate synthase
   D-Arabinose + Pyruvate -> 3-Deoxy-D-manno-2-octulosonate  (cytosol)

2. 3-deoxy-manno-octulosonate cytidylyltransferase, EC 2.7.7.38
   CTP + 3-Deoxy-D-manno-2-octulosonate -> CMP-3-deoxy-D-manno-octulosonate + Diphosphate  (cytosol)

3. 3-deoxy-D-manno-octulosonic acid transferase
   CMP-3-deoxy-D-manno-octulosonate + KDO-lipid IV(A) <-> CMP + H+ + KDO(2)-lipid IV(A)  (cytosol)

4. Endotoxin Synthesis (lauroyl transferase), EC 2.3.1.241
   Dodecanoyl-ACP (n-C12:0ACP) + KDO(2)-lipid IV(A) -> acyl carrier protein + KDO(2)-lipid IV(A) with laurate  (cytosol)

5. Endotoxin Synthesis (myristoyl transferase), EC 2.3.1.243
   KDO(2)-lipid IV(A) with laurate + Myristoyl-ACP (n-C14:0ACP) -> acyl carrier protein + KDO(2)-lipid (A)  (cytosol)

6. heptosyltransferase I (LPS core synthesis), EC 2.4
   ADP-L-glycero-D-manno-heptose + KDO(2)-lipid (A) -> ADP + H+ + heptosyl-kdo2-lipidA  (cytosol)

7. heptosyltransferase II (LPS core synthesis), EC 2
   ADP-L-glycero-D-manno-heptose + heptosyl-kdo2-lipidA -> ADP + H+ + heptosyl-heptosyl-kdo2-lipidA  (cytosol)

8. LPS heptose kinase I (LPS core synthesis)
   ATP + heptosyl-heptosyl-kdo2-lipidA -> ADP + H+ + phospho-heptosyl-heptosyl-kdo2-lipidA  (cytosol)

9. heptosyltransferase III (LPS core synthesis)
   ADP-L-glycero-D-manno-heptose + phospho-heptosyl-heptosyl-kdo2-lipidA -> ADP + H+ + heptosyl-phospho-heptosyl-heptosyl-kdo2-lipidA  (cytosol)

10. LPS heptose kinase II (LPS core synthesis)
   ATP + heptosyl-phospho-heptosyl-heptosyl-kdo2-lipidA -> ADP + H+ + phospho-heptosyl-phospho-heptosyl-heptosyl-kdo2-lipidA  (cytosol)

11. 3-deoxy-D-manno-octulosonic acid transferase III (LPS core biosynthesis)
   CMP-3-deoxy-D-manno-octulosonate + phospho-heptosyl-phospho-heptosyl-heptosyl-kdo2-lipidA -> CMP + H+ + kdo-phospho-heptosyl-phospho-heptosyl-heptosyl-kdo2-lipidA  (cytosol)

12. rhamnosyltransferase I (LPS core biosynthesis)
   dTDP-L-rhamnose + kdo-phospho-heptosyl-phospho-heptosyl-heptosyl-kdo2-lipidA -> dTDP + H+ + inner core oligosaccharide lipid A (E coli)  (cytosol)

13. glucosyltransferase I (LPS core synthesis)
   inner core oligosaccharide lipid A (E coli) + UDPglucose -> glucosyl-inner core oligosaccharide lipid A + H+ + UDP  (cytosol)

14. galactosyltransferase I (LPS core synthesis)
   glucosyl-inner core oligosaccharide lipid A + UDPglucose -> galactosyl-glucosyl-inner core oligosaccharide lipid A + H+ + UDP  (cytosol)

15. glucosyltransferase II (LPS core synthesis)
   galactosyl-glucosyl-inner core oligosaccharide lipid A + UDPglucose -> glucosyl-galactosyl-glucosyl-inner core oligosaccharide lipid A + H+ + UDP  (cytosol)

16. glucosyltransferase III (LPS core synthesis)
   glucosyl-galactosyl-glucosyl-inner core oligosaccharide lipid A + UDPglucose -> glucosyl-glucosyl-galactosyl-glucosyl-inner core oligosaccharide lipid A + H+ + UDP  (cytosol)

17. heptosyltransferase IV (LPS core synthesis), EC 2.4.1.56
   ADP-L-glycero-D-manno-heptose + glucosyl-glucosyl-galactosyl-glucosyl-inner core oligosaccharide lipid A -> ADP + core oligosaccharide lipid A + H+  (cytosol)

18. 3-deoxy-D-manno-octulosonic acid transferase, EC 2.4.99.12
   CMP-3-deoxy-D-manno-octulosonate + 2,3,23-Tetrakis(beta-hydroxymyristoyl)-D-glucosaminyl-1,6-beta-D-glucosamine 1,4-bisphosphate -> CMP + H+ + KDO-lipid IV(A)  (cytosol)

19. sedoheptulose 7-phosphate isomerase (reversible)
   Sedoheptulose 7-phosphate <-> D-Glycero-D-manno-heptose 7-phosphate  (cytosol)

20. D-glycero-D-manno-heptose 7-phosphate kinase
   ATP + D-Glycero-D-manno-heptose 7-phosphate -> ADP + D-Glycero-D-manno-heptose 1,7-bisphosphate + H+  (cytosol)

21. D-glycero-D-manno-heptose 1,7-bisphosphate phosphatase
   D-Glycero-D-manno-heptose 1,7-bisphosphate + H2O -> D-Glycero-D-manno-heptose 1-phosphate + phosphate  (cytosol)

22. D-glycero-D-manno-hepose 1-phosphate adenyltransferase, EC 2.7.7.70
   ATP + D-Glycero-D-manno-heptose 1-phosphate + H+ -> ADP-D-glycero-D-manno-heptose + Diphosphate  (cytosol)

23. ADP-D-glycero-D-manno-heptose epimerase, EC 5.1.3.20
   ADP-D-glycero-D-manno-heptose -> ADP-L-glycero-D-manno-heptose  (cytosol)

24. dTDP-4-dehydrorhamnose reductase, reversible
   dTDP-4-dehydro-6-deoxy-L-mannose(2-) + H+ + NADPH <-> dTDP-L-rhamnose + NADP+  (cytosol)
   Genes: Carnobacterium_maltaromaticum_S47_bc42__testmultiplegenomes.RAST.CDS.3101

25. UDP-3-O-acetylglucosamine deacetylase, EC 3.5.1.108
   H2O + UDP-3-O-(3-hydroxytetradecanoyl)-N-acetylglucosamine -> Acetate + UDP-3-O-(3-hydroxytetradecanoyl)-D-glucosamine  (cytosol)

26. UDP-3-O-(3-hydroxymyristoyl)glucosamine acyltransferase, EC 2.3.1.191
   (R)-3-Hydroxytetradecanoyl-[acyl-carrier protein] + UDP-3-O-(3-hydroxytetradecanoyl)-D-glucosamine -> acyl carrier protein + H+ + UDP-2,3-bis(3-hydroxytetradecanoyl)glucosamine  (cytosol)

27. Lipid A disaccaride synthase, EC 2.4.1.182
   2,3-Bis(3-hydroxytetradecanoyl)-beta-D-glucosaminyl 1-phosphate + UDP-2,3-bis(3-hydroxytetradecanoyl)glucosamine -> H+ + Lipid A Disaccharide + UDP  (cytosol)

28. Tetraacyldisaccharide 4kinase, EC 2.7.1.130
   ATP + Lipid A Disaccharide -> ADP + H+ + 2,3,23-Tetrakis(beta-hydroxymyristoyl)-D-glucosaminyl-1,6-beta-D-glucosamine 1,4-bisphosphate  (cytosol)

29. UDP-sugar hydrolase, EC 3.6.1.54
   H2O + UDP-2,3-bis(3-hydroxytetradecanoyl)glucosamine -> 2 H+ + 2,3-Bis(3-hydroxytetradecanoyl)-beta-D-glucosaminyl 1-phosphate + UMP  (cytosol)

Subsystem: Lipopolysaccharide biosynthesis